AGORA2 Ralstonia pickettii 12J: Folate metabolism
Organism: Ralstonia pickettii 12J
23 reactions and 16 genes.

1. 4-amino-4-deoxychorismate synthase, EC 2.6.1.85
   chorismate + L-glutamine => 4-amino-4-deoxychorismate + L-glutamate  (cytosol)
   Genes: RPIC_RS15425 or RPIC_RS15425 or RPIC_RS14130
   MetaNetX MNXR30623

2. 4-aminobenzoate synthase, EC 4.1.3.38
   4-amino-4-deoxychorismate => 4-Aminobenzoate + H+ + Pyruvate  (cytosol)
   Genes: RPIC_RS14130
   MetaNetX MNXR467

3. dihydropteroate synthase, EC 2.5.1.15
   2-Amino-4-hydroxy-6-hydroxymethyl-7,8-dihydropteridine + 4-Aminobenzoate => Dihydropteroate + H2O  (cytosol)
   Genes: RPIC_RS09985
   MetaNetX MNXR1587

4. dihydrofolate synthase, EC 6.3.2.12
   ATP + Dihydropteroate + L-glutamate => ADP + 7,8-Dihydrofolate + H+ + phosphate  (cytosol)
   Genes: RPIC_RS10490 and RPIC_RS10490
   MetaNetX MNXR32670

5. dihydrofolate reductase, EC 1.5.1.3
   7,8-Dihydrofolate + NADP+ <=> Folate + NADPH  (cytosol)
   Genes: RPIC_RS00230 or (RPIC_RS20310 or RPIC_RS04005)
   MetaNetX MNXR2269

6. Dihydrofolate Reductase, EC 1.5.1.3
   7,8-Dihydrofolate + H+ + NADPH <=> NADP+ + 5,6,7,8-Tetrahydrofolate  (cytosol)
   Genes: RPIC_RS00230 or (RPIC_RS04005 or RPIC_RS20310)
   Rhea 15012; KEGG R00939; MetaNetX MNXR97401

7. TetrahydrofolateL-glutamate gamma-ligase (ADP-forming), EC 6.3.2.17
   ATP + L-glutamate + 5,6,7,8-Tetrahydrofolate => ADP + H+ + phosphate + Tetrahydrofolyl-[Glu](2)  (cytosol)
   Genes: RPIC_RS10490 and RPIC_RS10490
   MetaNetX MNXR82872

8. Glutamate formiminotransferase (EC 2.1.2.5) @ Glutamate formyltransferase
   5-Formiminotetrahydrofolate + L-glutamate <=> N-Formimidoyl-L-glutamate + H+ + 5,6,7,8-Tetrahydrofolate  (cytosol)
   MetaNetX MNXR32839

9. dihydropteroate synthase, EC 2.5.1.15
   2-Amino-4-hydroxy-6-hydroxymethyl-7,8-dihydropteridine diphosphate + 4-Aminobenzoate => Dihydropteroate + Diphosphate  (cytosol)
   Genes: RPIC_RS09985
   MetaNetX MNXR69004

10. Folylpolyglutamate Synthetase (10Fthf), EC 6.3.2.17
   10-Formyltetrahydrofolate + ATP + 4 L-glutamate => 10-formyltetrahydrofolate-[Glu](5) + ADP + 3 H2O + H+ + phosphate  (cytosol)
   Genes: RPIC_RS10490 and RPIC_RS10490
   MetaNetX MNXR81305

11. alkaline phosphatase (Dihydroneopterin), EC 3.1.3.1
   7,8-dihydroneopterin 3-triphosphate(4-) + 3 H2O => Dihydroneopterin + 2 H+ + 3 phosphate  (cytosol)
   Genes: RPIC_RS18120 or RPIC_RS18115
   MetaNetX MNXR603

12. dihydroneopterin aldolase, EC 4.1.2.25
   Dihydroneopterin => 2-Amino-4-hydroxy-6-hydroxymethyl-7,8-dihydropteridine + glycolaldehyde  (cytosol)
   Genes: RPIC_RS00235
   MetaNetX MNXR1567

13. 2-amino-4-hydroxy-6-hydroxymethyldihydropteridine diphosphokinase, EC 2.7.6.3
   2-Amino-4-hydroxy-6-hydroxymethyl-7,8-dihydropteridine + ATP => 2-Amino-4-hydroxy-6-hydroxymethyl-7,8-dihydropteridine diphosphate + AMP + H+  (cytosol)
   Genes: RPIC_RS14105
   MetaNetX MNXR55638

14. Meso-diaminopimelate D-dehydrogenase, EC 1.4.1.16
   meso-2,6-Diaminoheptanedioate + H2O + NADP+ <=> H+ + L-2-Amino-6-oxopimelate + NADPH + Ammonium  (cytosol)
   MetaNetX MNXR93769

15. 5-Formethyltetrahydrofolate Cyclo-Ligase, EC 6.3.3.2
   5-formyltetrahydrofolate(2-) + ATP => ADP + 5,10-Methenyltetrahydrofolate + phosphate  (cytosol)
   Genes: RPIC_RS18155
   Rhea 10491; KEGG R02301; MetaNetX MNXR99668

16. Methenyltetrahydrofolate Cyclohydrolase, EC 3.5.4.9
   H2O + 5,10-Methenyltetrahydrofolate <=> 10-Formyltetrahydrofolate + H+  (cytosol)
   Genes: RPIC_RS09580 and RPIC_RS09580
   Rhea 23703; KEGG R01655; MetaNetX MNXR101748

17. formyltetrahydrofolate deformylase, EC 3.5.1.10
   10-Formyltetrahydrofolate + H2O => Formate + H+ + 5,6,7,8-Tetrahydrofolate  (cytosol)
   Genes: RPIC_RS10200
   MetaNetX MNXR2317

18. Methylenetetrahydrofolate Dehydrogenase (NADP), EC 1.5.1.5
   5,10-Methylenetetrahydrofolate + NADP+ <=> 5,10-Methenyltetrahydrofolate + NADPH  (cytosol)
   Genes: RPIC_RS09580 and RPIC_RS09580
   Rhea 22815; KEGG R01220; MetaNetX MNXR101749

19. methylenetetrahydrofolate reductase NADPH2, EC 1.5.1.20
   5-Methyltetrahydrofolate + NADP+ <=> 2 H+ + 5,10-Methylenetetrahydrofolate + NADPH  (cytosol)
   Genes: RPIC_RS18140
   MetaNetX MNXR3645

20. GTP 7, 8-8, 9-Dihydrolase, EC 3.5.4.16
   GTP + H2O => Formamidopyrimidine nucleoside triphosphate  (cytosol)
   Genes: RPIC_RS11955
   MetaNetX MNXR2834

21. Formamidopyrimidine Nucleoside Triphosphate 7, 8-8, 9-Dihydrolase, EC 3.5.4.16
   Formamidopyrimidine nucleoside triphosphate + H2O => 2,5-Diaminopyrimidine nucleoside triphosphate + Formate + H+  (cytosol)
   Genes: RPIC_RS11955
   MetaNetX MNXR85297

22. GTP 7, 8-8, 9-Dihydrolase, EC 3.5.4.16
   2,5-Diaminopyrimidine nucleoside triphosphate => 2,5-Diamino-6-(5-triphosphoryl-3,4-trihydroxy-2-oxopentyl)- amino-4-oxopyrimidine  (cytosol)
   Genes: RPIC_RS11955
   MetaNetX MNXR74388

23. 2-Amino-4-Hydroxy-6- (Erythro-1, 2, 3-Trihydroxypropyl) Dihydropteridine Triphosphate 7, 8-8, 9-Dihydrolase, EC 3.5.4.16
   7,8-dihydroneopterin 3-triphosphate(4-) + H2O => 2,5-Diamino-6-(5-triphosphoryl-3,4-trihydroxy-2-oxopentyl)- amino-4-oxopyrimidine  (cytosol)
   Genes: RPIC_RS11955
   MetaNetX MNXR74304

Genes: RPIC_RS14130, RPIC_RS15425, RPIC_RS18120, RPIC_RS18115, RPIC_RS00230, RPIC_RS20310, RPIC_RS04005, RPIC_RS10490, RPIC_RS00235, RPIC_RS09985, RPIC_RS18155, RPIC_RS10200, RPIC_RS14105, RPIC_RS18140, RPIC_RS09580, RPIC_RS11955